Reactions with no subsystem in an organism or community that the file does not name (part 1 of 3)
Subsystem of S57_minglc_871_04-11-2021 (andreas-wagner-uzh/community-assembly-2022), a genome-scale metabolic model of an organism or community that the file does not name. It holds 744 reactions.

reaction | equation | compartment | EC | gene rule | PMID
ijo1366_ECOLI_1233_NTD8pp | H2O + dGMP => Phosphate + Deoxyguanosine | periplasm | - | - | -
ijo1366_ECOLI_1177_FEROpp | O2 + 4 Fe2+ + 4 H+ => 2 H2O + 4 fe3 | periplasm | - | - | -
ijo1366_ECOLI_1274_PEAMNOpp | H2O + O2 + peamn => h2o2 + pacald + nh4 | periplasm | - | - | -
ijo1366_ECOLI_1251_GLUNpp | H2O + gln-L => glu-L + nh4 | periplasm | - | - | -
ijo1366_ECOLI_1232_NTD3pp | H2O + dcmp => Phosphate + dcyt | periplasm | - | - | -
ijo1366_ECOLI_1308_PLIPA1E180pp | H2O + pe180 => 2agpe180 + H+ + ocdca | periplasm | - | - | -
ijo1366_ECOLI_1252_G2PPpp | H2O + glyc2p => Phosphate + glyc | periplasm | - | - | -
ijo1366_ECOLI_1169_CLPNS140pp | 2 pg140 <=> glyc + clpn140 | periplasm | - | - | -
ijo1366_ECOLI_1170_CLPNS141pp | 2 pg141 <=> glyc + clpn141 | periplasm | - | - | -
ijo1366_ECOLI_1173_CLPNS180pp | 2 pg180 <=> glyc + clpn180 | periplasm | - | - | -
ijo1366_ECOLI_1168_CLPNS120pp | 2 pg120 <=> glyc + clpn120 | periplasm | - | - | -
ijo1366_ECOLI_1174_CLPNS181pp | 2 pg181 <=> glyc + clpn181 | periplasm | - | - | -
ijo1366_ECOLI_1172_CLPNS161pp | 2 pg161 <=> glyc + clpn161 | periplasm | - | - | -
ijo1366_ECOLI_1171_CLPNS160pp | 2 pg160 <=> glyc + clpn160 | periplasm | - | - | -
ijo1366_ECOLI_1222_CLPNH160pp | H2O + clpn160 => H+ + pa160 + pg160 | periplasm | - | - | -
ijo1366_ECOLI_1285_PAPA160pp | H2O + pa160 => 12dgr160 + Phosphate | periplasm | - | - | -
ijo1366_ECOLI_1286_PLIPA2A160pp | H2O + pa160 => 1hdecg3p + H+ + hdca | periplasm | - | - | -
ijo1366_ECOLI_1196_LPLIPAL1A160pp | 1hdecg3p + H2O => H+ + glyc3p + hdca | periplasm | - | - | -
ijo1366_ECOLI_1287_PLIPA1A160pp | H2O + pa160 => 2hdecg3p + hdca | periplasm | - | - | -
ijo1366_ECOLI_1317_PLIPA2G160pp | H2O + pg160 => 1agpg160 + H+ + hdca | periplasm | - | - | -
ijo1366_ECOLI_1190_LPLIPAL1G160pp | 1agpg160 + H2O => H+ + hdca + g3pg | periplasm | - | - | -
ijo1366_ECOLI_1245_GPDDA4pp | H2O + g3pg => H+ + glyc3p + glyc | periplasm | - | - | -
ijo1366_ECOLI_1318_PLIPA1G160pp | H2O + pg160 => 2agpg160 + H+ + hdca | periplasm | - | - | -
E. coli biomass objective function (iJO1366) - WT - with 53.95 GAM estimate | 0.000223 2-Demethylmenaquinol 8 [cytosol] + 2.5e-05 [2Fe-2S] iron-sulfur cluster [cytosol] + 0.000248 [4Fe-4S] iron-sulfur cluster [cytosol] + 48.7529 H2O [cytosol] + 54.12 ATP [cytosol] + 0.001787 NAD [cytosol] + 4.5e-05 NADH [cytosol] + 0.000335 NADPH [cytosol] + 0.000112 NADP [cytosol] + 0.000168 CoA [cytosol] + 0.000223 FAD [cytosol] + 0.000223 Pyridoxal phosphate [cytosol] + 0.000223 S-Adenosyl-L-methionine [cytosol] + 0.006388 Fe2+ [cytosol] + 0.000279 Acetyl-CoA [cytosol] + 0.255712 L-Glutamate [cytosol] + 0.000223 Heme [cytosol] + 0.000658 Manganese [cytosol] + 0.595297 Glycine [cytosol] + 0.000324 Zn2+ [cytosol] + 0.499149 L-Alanine [cytosol] + 0.209121 GTP [cytosol] + 0.333448 L-Lysine [cytosol] + 0.234232 L-Aspartate [cytosol] + 0.000223 GSH [cytosol] + 0.004126 Sulfate [cytosol] + 0.28742 L-Arginine [cytosol] + 0.129799 CTP [cytosol] + 0.255712 L-Glutamine [cytosol] + 0.209684 L-Serine [cytosol] + 0.000223 TPP [cytosol] + 0.149336 L-Methionine [cytosol] + 0.140101 UTP [cytosol] + 0.004952 Ca2+ [cytosol] + 0.055234 L-Tryptophan [cytosol] + 0.180021 L-Phenylalanine [cytosol] + 0.133993 L-Tyrosine [cytosol] + 3.1e-05 Malonyl-CoA [cytosol] + 9.8e-05 Succinyl-CoA [cytosol] + 0.088988 L-Cysteine [cytosol] + 0.000223 Tetrahydrofolate [cytosol] + 2e-06 btn [cytosol] + 0.437778 L-Leucine [cytosol] + 0.024805 dATP [cytosol] + 0.03327 Putrescine [cytosol] + 0.092056 L-Histidine [cytosol] + 0.000223 5-10-Methylenetetrahydrofolate [cytosol] + 0.214798 L-Proline [cytosol] + 0.234232 L-Asparagine [cytosol] + 2.4e-05 Co2+ [cytosol] + 0.154187 glycogen [cytosol] + 0.411184 L-Valine [cytosol] + 0.246506 L-Threonine [cytosol] + 0.000223 adocbl [cytosol] + 0.000223 10-Formyltetrahydrofolate [cytosol] + 0.18569 K+ [cytosol] + 0.000223 chor [cytosol] + 0.000223 Riboflavin [cytosol] + 0.025612 dGTP [cytosol] + 0.000307 ni2 [cytosol] + 0.008253 Mg [cytosol] + 0.006744 Spermidine [cytosol] + 0.000223 QH2 [cytosol] + 0.282306 L-Isoleucine [cytosol] + 0.000223 5mthf [cytosol] + 0.025612 dCTP [cytosol] + 0.024805 TTP [cytosol] + 0.004952 cl [cytosol] + 0.000223 Siroheme [cytosol] + 0.012379 NH3 [cytosol] + 5.5e-05 udcpdp [cytosol] + 0.000223 Menaquinol [cytosol] + 7e-06 Molybdate [cytosol] + 0.000116 Bis-molybdopterin guanine dinucleotide [cytosol] + 0.002944 clpn160 [periplasm] + 0.00229 clpn161 [periplasm] + 0.00118 clpn181 [periplasm] + 0.008151 colipa [extracellular space] + 0.000674 cu2 [cytosol] + 0.000223 Enterochelin [cytosol] + 0.007428 fe3 [cytosol] + 0.000223 Heme O C49H56FeN4O5 [cytosol] + 3e-06 Lipoate (protein bound) [cytosol] + 7e-06 Molybdopterin cytosine dinucleotide [cytosol] + 7e-06 Molybdopterin guanine dinucleotide [cytosol] + 0.001345 murein3p3p [periplasm] + 0.000605 murein3px4p [periplasm] + 0.005381 murein4p4p [periplasm] + 0.005448 murein4px4p [periplasm] + 0.000673 murein4px4px4p [periplasm] + 0.012366 Phosphatidylethanolamine (dihexadecanoyl, n-C16:0) [cytosol] + 0.031798 pe160 [periplasm] + 0.009618 Phosphatidylethanolamine (dihexadec-9enoyl, n-C16:1) [cytosol] + 0.024732 pe161 [periplasm] + 0.004957 Phosphatidylethanolamine (dioctadec-11-enoyl, n-C18:1) [cytosol] + 0.012747 pe181 [periplasm] + 0.005707 Phosphatidylglycerol (dihexadecanoyl, n-C16:0) [cytosol] + 0.004892 pg160 [periplasm] + 0.004439 Phosphatidylglycerol (dihexadec-9-enoyl, n-C16:1) [cytosol] + 0.003805 pg161 [periplasm] + 0.002288 Phosphatidylglycerol (dioctadec-11-enoyl, n-C18:1) [cytosol] + 0.001961 pg181 [periplasm] => 53.95 ADP [cytosol] + 53.9459 Phosphate [cytosol] + 0.749831 PPi [cytosol] + 53.95 H+ [cytosol] | several | - | - | -
ijo1366_ECOLI_1223_CLPNH161pp | H2O + clpn161 => H+ + pa161 + pg161 | periplasm | - | - | -
ijo1366_ECOLI_1288_PAPA161pp | H2O + pa161 => 12dgr161 + Phosphate | periplasm | - | - | -
ijo1366_ECOLI_1290_PLIPA1A161pp | H2O + pa161 => 2hdec9eg3p + hdcea | periplasm | - | - | -
ijo1366_ECOLI_1289_PLIPA2A161pp | H2O + pa161 => 1hdec9eg3p + H+ + hdcea | periplasm | - | - | -
ijo1366_ECOLI_1195_LPLIPAL1A161pp | 1hdec9eg3p + H2O => H+ + glyc3p + hdcea | periplasm | - | - | -
ijo1366_ECOLI_1320_PLIPA1G161pp | H2O + pg161 => 2agpg161 + H+ + hdcea | periplasm | - | - | -
ijo1366_ECOLI_1319_PLIPA2G161pp | H2O + pg161 => 1agpg161 + H+ + hdcea | periplasm | - | - | -
ijo1366_ECOLI_1191_LPLIPAL1G161pp | 1agpg161 + H2O => H+ + g3pg + hdcea | periplasm | - | - | -
ijo1366_ECOLI_1225_CLPNH181pp | H2O + clpn181 => H+ + pa181 + pg181 | periplasm | - | - | -
ijo1366_ECOLI_1294_PAPA181pp | H2O + pa181 => 12dgr181 + Phosphate | periplasm | - | - | -
ijo1366_ECOLI_1295_PLIPA2A181pp | H2O + pa181 => 1odec11eg3p + H+ + ocdcea | periplasm | - | - | -
ijo1366_ECOLI_1197_LPLIPAL1A181pp | 1odec11eg3p + H2O => H+ + glyc3p + ocdcea | periplasm | - | - | -
ijo1366_ECOLI_1296_PLIPA1A181pp | H2O + pa181 => 2odec11eg3p + ocdcea | periplasm | - | - | -
ijo1366_ECOLI_1324_PLIPA1G181pp | H2O + pg181 => 2agpg181 + H+ + ocdcea | periplasm | - | - | -
ijo1366_ECOLI_1323_PLIPA2G181pp | H2O + pg181 => 1agpg181 + H+ + ocdcea | periplasm | - | - | -
ijo1366_ECOLI_1193_LPLIPAL1G181pp | 1agpg181 + H2O => H+ + g3pg + ocdcea | periplasm | - | - | -
ijo1366_ECOLI_1219_CLPNH120pp | H2O + clpn120 => H+ + pa120 + pg120 | periplasm | - | - | -
ijo1366_ECOLI_1277_PLIPA2A120pp | H2O + pa120 => 1ddecg3p + H+ + ddca | periplasm | - | - | -
ijo1366_ECOLI_1194_LPLIPAL1A120pp | 1ddecg3p + H2O => H+ + glyc3p + ddca | periplasm | - | - | -
ijo1366_ECOLI_1278_PLIPA1A120pp | H2O + pa120 => 2ddecg3p + ddca | periplasm | - | - | -
ijo1366_ECOLI_1276_PAPA120pp | H2O + pa120 => 12dgr120 + Phosphate | periplasm | - | - | -
ijo1366_ECOLI_1311_PLIPA2G120pp | H2O + pg120 => 1agpg120 + H+ + ddca | periplasm | - | - | -
ijo1366_ECOLI_1187_LPLIPAL1G120pp | 1agpg120 + H2O => H+ + ddca + g3pg | periplasm | - | - | -
ijo1366_ECOLI_1312_PLIPA1G120pp | H2O + pg120 => 2agpg120 + H+ + ddca | periplasm | - | - | -
ijo1366_ECOLI_1224_CLPNH180pp | H2O + clpn180 => H+ + pa180 + pg180 | periplasm | - | - | -
ijo1366_ECOLI_1292_PLIPA2A180pp | H2O + pa180 => 1odecg3p + H+ + ocdca | periplasm | - | - | -
ijo1366_ECOLI_1198_LPLIPAL1A180pp | 1odecg3p + H2O => H+ + glyc3p + ocdca | periplasm | - | - | -
ijo1366_ECOLI_1293_PLIPA1A180pp | H2O + pa180 => 2odecg3p + ocdca | periplasm | - | - | -
ijo1366_ECOLI_1291_PAPA180pp | H2O + pa180 => 12dgr180 + Phosphate | periplasm | - | - | -
ijo1366_ECOLI_1322_PLIPA1G180pp | H2O + pg180 => 2agpg180 + H+ + ocdca | periplasm | - | - | -
ijo1366_ECOLI_1321_PLIPA2G180pp | H2O + pg180 => 1agpg180 + H+ + ocdca | periplasm | - | - | -
ijo1366_ECOLI_1192_LPLIPAL1G180pp | 1agpg180 + H2O => H+ + ocdca + g3pg | periplasm | - | - | -
ijo1366_ECOLI_1221_CLPNH141pp | H2O + clpn141 => H+ + pa141 + pg141 | periplasm | - | - | -
ijo1366_ECOLI_1282_PAPA141pp | H2O + pa141 => 12dgr141 + Phosphate | periplasm | - | - | -
ijo1366_ECOLI_1283_PLIPA2A141pp | H2O + pa141 => 1tdec7eg3p + H+ + ttdcea | periplasm | - | - | -
ijo1366_ECOLI_1199_LPLIPAL1A141pp | 1tdec7eg3p + H2O => H+ + glyc3p + ttdcea | periplasm | - | - | -
ijo1366_ECOLI_1284_PLIPA1A141pp | H2O + pa141 => 2tdec7eg3p + ttdcea | periplasm | - | - | -
ijo1366_ECOLI_1316_PLIPA1G141pp | H2O + pg141 => 2agpg141 + H+ + ttdcea | periplasm | - | - | -
ijo1366_ECOLI_1315_PLIPA2G141pp | H2O + pg141 => 1agpg141 + H+ + ttdcea | periplasm | - | - | -
ijo1366_ECOLI_1189_LPLIPAL1G141pp | 1agpg141 + H2O => H+ + g3pg + ttdcea | periplasm | - | - | -
ijo1366_ECOLI_1220_CLPNH140pp | H2O + clpn140 => H+ + pa140 + pg140 | periplasm | - | - | -
ijo1366_ECOLI_1279_PAPA140pp | H2O + pa140 => 12dgr140 + Phosphate | periplasm | - | - | -
ijo1366_ECOLI_1281_PLIPA1A140pp | H2O + pa140 => 2tdecg3p + ttdca | periplasm | - | - | -
ijo1366_ECOLI_1280_PLIPA2A140pp | H2O + pa140 => 1tdecg3p + H+ + ttdca | periplasm | - | - | -
ijo1366_ECOLI_1200_LPLIPAL1A140pp | 1tdecg3p + H2O => H+ + glyc3p + ttdca | periplasm | - | - | -
ijo1366_ECOLI_1313_PLIPA2G140pp | H2O + pg140 => 1agpg140 + H+ + ttdca | periplasm | - | - | -
ijo1366_ECOLI_1188_LPLIPAL1G140pp | 1agpg140 + H2O => H+ + g3pg + ttdca | periplasm | - | - | -
ijo1366_ECOLI_1314_PLIPA1G140pp | H2O + pg140 => 2agpg140 + H+ + ttdca | periplasm | - | - | -
ijo1366_ECOLI_1275_TYROXDApp | H2O + O2 + tym => h2o2 + nh4 + 4hoxpacd | periplasm | - | - | -
ijo1366_ECOLI_1307_PLIPA2E180pp | H2O + pe180 => 1agpe180 + H+ + ocdca | periplasm | - | - | -
ijo1366_ECOLI_1185_LPLIPAL1E180pp | 1agpe180 + H2O => H+ + Glycerophosphoethanolamine + ocdca | periplasm | - | - | -
ijo1366_ECOLI_1244_GPDDA2pp | H2O + Glycerophosphoethanolamine => H+ + glyc3p + etha | periplasm | - | - | -
ijo1366_ECOLI_1217_ARGDCpp | arg-L + H+ => co2 + agm | periplasm | - | - | -
ijo1366_ECOLI_1299_PLIPA2E140pp | H2O + pe140 => 1agpe140 + H+ + ttdca | periplasm | - | - | -
ijo1366_ECOLI_1181_LPLIPAL1E140pp | 1agpe140 + H2O => H+ + Glycerophosphoethanolamine + ttdca | periplasm | - | - | -
ijo1366_ECOLI_1334_R5PPpp | H2O + r5p => Phosphate + rib-D | periplasm | - | - | -
ijo1366_ECOLI_1255_NTP3pp | H2O + gtp => Phosphate + gdp + H+ | periplasm | - | - | -
ijo1366_ECOLI_2083_LIPAHTex | h + hdca + lipa => h2o + halipa | extracellular space | - | - | -
ijo1366_ECOLI_1353_MCTP1App | murein5p5p => ala-D + murein5px4p | periplasm | - | - | -
ECOLI_1_Biomass | H2O [cytosol] + ATP [cytosol] + NAD [cytosol] + NADP [cytosol] + CoA [cytosol] + FAD [cytosol] + Pyridoxal phosphate [cytosol] + S-Adenosyl-L-methionine [cytosol] + Fe2+ [cytosol] + L-Glutamate [cytosol] + Heme [cytosol] + Manganese [cytosol] + Glycine [cytosol] + Zn2+ [cytosol] + L-Alanine [cytosol] + GTP [cytosol] + L-Lysine [cytosol] + L-Aspartate [cytosol] + Sulfate [cytosol] + L-Arginine [cytosol] + CTP [cytosol] + L-Glutamine [cytosol] + L-Serine [cytosol] + TPP [cytosol] + L-Methionine [cytosol] + UTP [cytosol] + Ca2+ [cytosol] + L-Tryptophan [cytosol] + L-Phenylalanine [cytosol] + L-Tyrosine [cytosol] + L-Cysteine [cytosol] + Tetrahydrofolate [cytosol] + C00115 [cytosol] + L-Leucine [cytosol] + dATP [cytosol] + L-Histidine [cytosol] + 5-10-Methylenetetrahydrofolate [cytosol] + L-Proline [cytosol] + L-Asparagine [cytosol] + Co2+ [cytosol] + L-Valine [cytosol] + L-Threonine [cytosol] + 10-Formyltetrahydrofolate [cytosol] + K+ [cytosol] + Riboflavin [cytosol] + dGTP [cytosol] + Mg [cytosol] + L-Isoleucine [cytosol] + dCTP [cytosol] + TTP [cytosol] + Siroheme [cytosol] + NH3 [cytosol] + C03543 [cytosol] + 2-Octaprenyl-6-hydroxyphenol [cytosol] + kdo2-lipid iva [extracellular space] + Molybdate [cytosol] + cu2 [cytosol] + fe3 [cytosol] + murein5px4p [periplasm] + Phosphatidylethanolamine (dihexadecanoyl, n-C16:0) [cytosol] + pe160 [periplasm] + Phosphatidylethanolamine (dihexadec-9enoyl, n-C16:1) [cytosol] + pe161 [periplasm] => ADP [cytosol] + Phosphate [cytosol] + PPi [cytosol] + H+ [cytosol] | several | - | - | -
ijo1366_ECOLI_1271_MLDCP1App | H2O + murein5px4p => alaala + murein3px4p | periplasm | - | - | -
ijo1366_ECOLI_1259_MDDEP2pp | H2O + murein3px4p => murein4p3p | periplasm | - | - | -
ijo1366_ECOLI_1350_MLTGY2pp | murein4p3p => anhgm3p + anhgm4p | periplasm | - | - | -
ijo1366_ECOLI_1214_AGM3PApp | H2O + anhgm3p => LalaDgluMdap + anhgm | periplasm | - | - | -
ijo1366_ECOLI_1216_AGM4PApp | H2O + anhgm4p => LalaDgluMdapDala + anhgm | periplasm | - | - | -
ijo1366_ECOLI_1346_4PCPpp | H2O + LalaDgluMdapDala => ala-D + LalaDgluMdap | periplasm | - | - | -
ijo1366_ECOLI_1215_AGM4PCPpp | H2O + anhgm4p => ala-D + anhgm3p | periplasm | - | - | -
ijo1366_ECOLI_1260_MLDCP2Bpp | H2O + murein4p3p => ala-D + murein3p3p | periplasm | - | - | -
ijo1366_ECOLI_1349_MLTGY3pp | murein3p3p => 2 anhgm3p | periplasm | - | - | -
ijo1366_ECOLI_1272_MDDEP3pp | H2O + murein5px4p => murein5p4p | periplasm | - | - | -
ijo1366_ECOLI_1265_MDDCP4pp | H2O + murein5p4p => ala-D + murein4p4p | periplasm | - | - | -
ijo1366_ECOLI_1351_MLTGY1pp | murein4p4p => 2 anhgm4p | periplasm | - | - | -
ijo1366_ECOLI_1261_MLDCP1Bpp | H2O + murein4p4p => ala-D + murein4p3p | periplasm | - | - | -
ijo1366_ECOLI_1270_MDDCP1pp | H2O + murein5px4p => ala-D + murein4px4p | periplasm | - | - | -
ijo1366_ECOLI_1262_MDDEP1pp | H2O + murein4px4p => murein4p4p | periplasm | - | - | -
E. coli biomass objective function (iJO1366) - core - with 53.95 GAM estimate | 2.6e-05 [2Fe-2S] iron-sulfur cluster [cytosol] + 0.00026 [4Fe-4S] iron-sulfur cluster [cytosol] + 48.6015 H2O [cytosol] + 54.1248 ATP [cytosol] + 0.001831 NAD [cytosol] + 0.000447 NADP [cytosol] + 0.000576 CoA [cytosol] + 0.000223 FAD [cytosol] + 0.000223 Pyridoxal phosphate [cytosol] + 0.000223 S-Adenosyl-L-methionine [cytosol] + 0.006715 Fe2+ [cytosol] + 0.26316 L-Glutamate [cytosol] + 0.000223 Heme [cytosol] + 0.000691 Manganese [cytosol] + 0.612638 Glycine [cytosol] + 0.000341 Zn2+ [cytosol] + 0.513689 L-Alanine [cytosol] + 0.215096 GTP [cytosol] + 0.343161 L-Lysine [cytosol] + 0.241055 L-Aspartate [cytosol] + 0.004338 Sulfate [cytosol] + 0.295792 L-Arginine [cytosol] + 0.133508 CTP [cytosol] + 0.26316 L-Glutamine [cytosol] + 0.215792 L-Serine [cytosol] + 0.000223 TPP [cytosol] + 0.153686 L-Methionine [cytosol] + 0.144104 UTP [cytosol] + 0.005205 Ca2+ [cytosol] + 0.056843 L-Tryptophan [cytosol] + 0.185265 L-Phenylalanine [cytosol] + 0.137896 L-Tyrosine [cytosol] + 0.09158 L-Cysteine [cytosol] + 0.000223 Tetrahydrofolate [cytosol] + 2e-06 btn [cytosol] + 0.450531 L-Leucine [cytosol] + 0.026166 dATP [cytosol] + 0.094738 L-Histidine [cytosol] + 0.000223 5-10-Methylenetetrahydrofolate [cytosol] + 0.221055 L-Proline [cytosol] + 0.241055 L-Asparagine [cytosol] + 2.5e-05 Co2+ [cytosol] + 0.423162 L-Valine [cytosol] + 0.253687 L-Threonine [cytosol] + 0.000223 10-Formyltetrahydrofolate [cytosol] + 0.195193 K+ [cytosol] + 0.000223 Riboflavin [cytosol] + 0.027017 dGTP [cytosol] + 0.000323 ni2 [cytosol] + 0.008675 Mg [cytosol] + 0.290529 L-Isoleucine [cytosol] + 0.027017 dCTP [cytosol] + 0.026166 TTP [cytosol] + 0.005205 cl [cytosol] + 0.000223 Siroheme [cytosol] + 0.013013 NH3 [cytosol] + 5.5e-05 udcpdp [cytosol] + 0.000223 2-Octaprenyl-6-hydroxyphenol [cytosol] + 0.019456 kdo2-lipid iva [extracellular space] + 7e-06 Molybdate [cytosol] + 0.000122 Bis-molybdopterin guanine dinucleotide [cytosol] + 0.000709 cu2 [cytosol] + 0.007808 fe3 [cytosol] + 0.013894 murein5px4p [periplasm] + 0.017868 Phosphatidylethanolamine (dihexadecanoyl, n-C16:0) [cytosol] + 0.045946 pe160 [periplasm] + 0.054154 Phosphatidylethanolamine (dihexadec-9enoyl, n-C16:1) [cytosol] + 0.02106 pe161 [periplasm] => 53.95 ADP [cytosol] + 53.9457 Phosphate [cytosol] + 0.773903 PPi [cytosol] + 53.95 H+ [cytosol] | several | - | - | -
ijo1366_ECOLI_1239_NTD1pp | H2O + dump => Phosphate + duri | periplasm | - | - | -
ijo1366_ECOLI_1179_AAMYLpp | 14glucan => malthx | periplasm | - | - | -
ijo1366_ECOLI_1298_PLIPA1E120pp | H2O + pe120 => 2agpe120 + H+ + ddca | periplasm | - | - | -
ECOLI_2080_FE3HOXexs | fe3 + fe3hox-un => fe3hox | extracellular space | - | - | -
ijo1366_ECOLI_1203_23PDE9pp | H2O + 23cgmp => H+ + 3gmp | periplasm | - | - | -
ijo1366_ECOLI_1207_3NTD9pp | H2O + 3gmp => Phosphate + gsn | periplasm | - | - | -
ijo1366_ECOLI_1337_TYRPpp | H2O + tyrp => Phosphate + tyr-L | periplasm | - | - | -
ijo1366_ECOLI_1246_GPDDA5pp | H2O + g3pi => H+ + glyc3p + inost | periplasm | - | - | -
ijo1366_ECOLI_1218_ASNNpp | H2O + asn-L => asp-L + nh4 | periplasm | - | - | -
ijo1366_ECOLI_1235_42A12BOOXpp | H2O + O2 + dopa => h2o2 + nh4 + 34dhpac | periplasm | - | - | -
ijo1366_ECOLI_1253_NTD9pp | H2O + gmp => Phosphate + gsn | periplasm | - | - | -
ijo1366_ECOLI_1202_23PDE4pp | H2O + 23ccmp => H+ + 3cmp | periplasm | - | - | -
ijo1366_ECOLI_1206_3NTD4pp | H2O + 3cmp => Phosphate + cytd | periplasm | - | - | -
ijo1366_ECOLI_1213_NTD7pp | H2O + amp => Phosphate + adn | periplasm | - | - | -
ijo1366_ECOLI_2078_CPGNexs | cpgn-un + fe3 => cpgn | extracellular space | - | - | -
ijo1366_ECOLI_1303_PLIPA2E160pp | H2O + pe160 => 1agpe160 + H+ + hdca | periplasm | - | - | -
ijo1366_ECOLI_1183_LPLIPAL1E160pp | 1agpe160 + H2O => H+ + hdca + Glycerophosphoethanolamine | periplasm | - | - | -
ijo1366_ECOLI_1340_UACGALPpp | H2O + udpacgal => 2 H+ + ump + acgal1p | periplasm | - | - | -
ijo1366_ECOLI_1344_NTD2pp | H2O + ump => Phosphate + uri | periplasm | - | - | -
ijo1366_ECOLI_1209_ACGAL1PPpp | H2O + acgal1p => Phosphate + acgal | periplasm | - | - | -
ijo1366_ECOLI_1267_MLDCP2App | H2O + murein5p5p => alaala + murein5p3p | periplasm | - | - | -
ijo1366_ECOLI_1264_MDDCP5pp | H2O + murein5p3p => ala-D + murein4p3p | periplasm | - | - | -
ijo1366_ECOLI_1348_PETNT181pp | lipa + pe181 => 12dgr181 + enlipa | periplasm | - | - | -
ijo1366_ECOLI_1204_23PDE2pp | H2O + 23cump => H+ + 3ump | periplasm | - | - | -
ijo1366_ECOLI_1208_3NTD2pp | H2O + 3ump => Phosphate + uri | periplasm | - | - | -
ijo1366_ECOLI_1254_GTHRDHpp | H2O + gthrd => glu-L + cgly | periplasm | - | - | -
ijo1366_ECOLI_1176_CU1Opp | O2 + 4 H+ + 4 cu => 2 H2O + 4 cu2 | periplasm | - | - | -
ijo1366_ECOLI_1266_MDDCP3pp | H2O + murein5p5p => ala-D + murein5p4p | periplasm | - | - | -
ijo1366_ECOLI_1335_PTHRpp | H2O + thrp => Phosphate + thr-L | periplasm | - | - | -
ijo1366_ECOLI_1234_NTD12pp | H2O + dimp => Phosphate + din | periplasm | - | - | -
ijo1366_ECOLI_1247_GPDDA3pp | H2O + g3ps => ser-L + H+ + glyc3p | periplasm | - | - | -
ijo1366_ECOLI_2079_FEENTERexs | enter + fe3 => feenter | extracellular space | - | - | -
ijo1366_ECOLI_1355_MCTP2App | murein5p5p5p => 2 ala-D + murein5px4px4p | periplasm | - | - | -
ijo1366_ECOLI_1273_MDDCP2pp | H2O + murein5px4px4p => ala-D + murein4px4px4p | periplasm | - | - | -
ijo1366_ECOLI_1263_MDDEP4pp | H2O + murein4px4px4p => murein4px4p4p | periplasm | - | - | -
ijo1366_ECOLI_1352_MLTGY4pp | murein4px4p4p => anhgm4p + murein4px4p | periplasm | - | - | -
ijo1366_ECOLI_1306_PLIPA1E161pp | H2O + pe161 => 2agpe161 + H+ + hdcea | periplasm | - | - | -
ijo1366_ECOLI_1226_NTD4pp | H2O + cmp => Phosphate + cytd | periplasm | - | - | -
ijo1366_ECOLI_1310_PLIPA1E181pp | H2O + pe181 => 2agpe181 + H+ + ocdcea | periplasm | - | - | -
ijo1366_ECOLI_1305_PLIPA2E161pp | H2O + pe161 => 1agpe161 + H+ + hdcea | periplasm | - | - | -
ijo1366_ECOLI_1184_LPLIPAL1E161pp | 1agpe161 + H2O => H+ + Glycerophosphoethanolamine + hdcea | periplasm | - | - | -
ijo1366_ECOLI_1178_PHYTSpp | 6 H2O + minohp => 6 Phosphate + inost | periplasm | - | - | -
ijo1366_ECOLI_1257_LACZpp | H2O + LACT => glc-D + gal | periplasm | - | - | -
ijo1366_ECOLI_1229_LA4NTpp | colipa + uLa4n => udcpp + acolipa | periplasm | - | - | -
ijo1366_ECOLI_1243_GPDDA1pp | H2O + g3pc => H+ + glyc3p + chol | periplasm | - | - | -
ijo1366_ECOLI_1342_UDPGALPpp | H2O + udpgal => 2 H+ + ump + gal1p | periplasm | - | - | -
ijo1366_ECOLI_1249_GAL1PPpp | H2O + gal1p => Phosphate + gal | periplasm | - | - | -
ijo1366_ECOLI_1330_PGPP180pp | H2O + pgp180 => Phosphate + pg180 | periplasm | - | - | -
ijo1366_ECOLI_1297_PLIPA2E120pp | H2O + pe120 => 1agpe120 + H+ + ddca | periplasm | - | - | -
ijo1366_ECOLI_1180_LPLIPAL1E120pp | 1agpe120 + H2O => H+ + Glycerophosphoethanolamine + ddca | periplasm | - | - | -
ijo1366_ECOLI_1248_GALM2pp | gal-bD => gal | periplasm | - | - | -
ijo1366_ECOLI_1300_PLIPA1E140pp | H2O + pe140 => 2agpe140 + H+ + ttdca | periplasm | - | - | -
ijo1366_ECOLI_1341_UDPGPpp | H2O + udpg => 2 H+ + g1p + ump | periplasm | - | - | -
ijo1366_ECOLI_1242_G1PPpp | H2O + g1p => Phosphate + glc-D | periplasm | - | - | -
ijo1366_ECOLI_1343_UGLCURPpp | H2O + udpglcur => 2 H+ + ump + glcur1p | periplasm | - | - | -
ijo1366_ECOLI_1250_GUR1PPpp | H2O + glcur1p => Phosphate + glcur | periplasm | - | - | -
ijo1366_ECOLI_1301_PLIPA2E141pp | H2O + pe141 => 1agpe141 + H+ + ttdcea | periplasm | - | - | -
ijo1366_ECOLI_1182_LPLIPAL1E141pp | 1agpe141 + H2O => H+ + Glycerophosphoethanolamine + ttdcea | periplasm | - | - | -
ijo1366_ECOLI_2077_LIPAHT2ex | h + hdca + colipa => h2o + hacolipa | extracellular space | - | - | -
ijo1366_ECOLI_1231_NTD6pp | H2O + dAMP => Phosphate + dad-2 | periplasm | - | - | -
ijo1366_ECOLI_1354_MCTP1Bpp | murein5p5p => alaala + murein5px3p | periplasm | - | - | -
ijo1366_ECOLI_1268_MLDCP3App | H2O + murein5px3p => alaala + murein3px3p | periplasm | - | - | -
ijo1366_ECOLI_1258_MLDEP1pp | H2O + murein3px3p => murein3p3p | periplasm | - | - | -
ijo1366_ECOLI_1269_MLDEP2pp | H2O + murein5px3p => murein5p3p | periplasm | - | - | -
ECOLI_2081_FECRMexs | fe3 + fecrm-un => fecrm | extracellular space | - | - | -
ijo1366_ECOLI_1331_PGPP181pp | H2O + pgp181 => Phosphate + pg181 | periplasm | - | - | -
ijo1366_ECOLI_1238_NTD5pp | H2O + dtmp => Phosphate + thymd | periplasm | - | - | -
ECOLI_1175_ECAP1pp | 2 unagamuf => H+ + C03543 + eca2und | periplasm | - | - | -
ECOLI_1339_UDCPDPpp | H2O + C03543 => Phosphate + H+ + udcpp | periplasm | - | - | -
ECOLI_1240_ECAP2pp | eca2und + unagamuf => H+ + C03543 + eca3und | periplasm | - | - | -
ECOLI_1241_ECAP3pp | eca3und + unagamuf => H+ + C03543 + eca4und | periplasm | - | - | -
ECOLI_1227_ECA4OALpp | colipa + eca4und => H+ + C03543 + eca4colipa | periplasm | - | - | -
Enterobacterial common antigen (x4) O-antigen ligase (periplasm) | colipa + eca4und => H+ + eca4colipa + Undecaprenyl diphosphate; C04574 | periplasm | - | - | -
Lipid A core kinase (periplasm) | colipa + Undecaprenyl diphosphate; C04574 => udcpp + Core oligosaccharide lipid A diphosphate | periplasm | - | - | -
Undecaprenyl-diphosphatase (periplasm) | H2O + Undecaprenyl diphosphate; C04574 => Phosphate + H+ + udcpp | periplasm | - | - | -
Enterobacterial common antigen polymerase (periplasm) | eca3und + unagamuf => H+ + eca4und + Undecaprenyl diphosphate; C04574 | periplasm | - | - | -
Enterobacterial common antigen polymerase (periplasm) | eca2und + unagamuf => H+ + eca3und + Undecaprenyl diphosphate; C04574 | periplasm | - | - | -
ijo1366_ECOLI_1325_PGPP120pp | H2O + pgp120 => Phosphate + pg120 | periplasm | - | - | -
ijo1366_ECOLI_1309_PLIPA2E181pp | H2O + pe181 => 1agpe181 + H+ + ocdcea | periplasm | - | - | -
ijo1366_ECOLI_1186_LPLIPAL1E181pp | 1agpe181 + H2O => H+ + Glycerophosphoethanolamine + ocdcea | periplasm | - | - | -
ijo1366_ECOLI_1302_PLIPA1E141pp | H2O + pe141 => 2agpe141 + H+ + ttdcea | periplasm | - | - | -
ijo1366_ECOLI_1338_UACGAMPpp | H2O + uacgam => 2 H+ + ump + acgam1p | periplasm | - | - | -
ijo1366_ECOLI_1210_ACGAM1PPpp | H2O + acgam1p => Phosphate + acgam | periplasm | - | - | -
ijo1366_ECOLI_1336_TREHpp | H2O + tre => 2 glc-D | periplasm | - | - | -
ijo1366_ECOLI_1329_PGPP161pp | H2O + pgp161 => Phosphate + pg161 | periplasm | - | - | -
ijo1366_ECOLI_1201_23PDE7pp | H2O + 23camp => H+ + 3amp | periplasm | - | - | -
ijo1366_ECOLI_1205_3NTD7pp | H2O + 3amp => Phosphate + adn | periplasm | - | - | -
ijo1366_ECOLI_1256_NTD11pp | H2O + imp => Phosphate + ins | periplasm | - | - | -
ijo1366_ECOLI_1326_PGPP140pp | H2O + pgp140 => Phosphate + pg140 | periplasm | - | - | -
ijo1366_ECOLI_1328_PGPP160pp | H2O + pgp160 => Phosphate + pg160 | periplasm | - | - | -
ijo1366_ECOLI_1332_PPTHpp | H2O + ppt => Phosphate + h2 | periplasm | - | - | -
ECOLI_2076_ARBTNexs | arbtn + fe3 => arbtn | extracellular space | - | - | -
ijo1366_ECOLI_1333_PSP_Lpp | H2O + pser-L => Phosphate + ser-L | periplasm | - | - | -
ijo1366_ECOLI_1304_PLIPA1E160pp | H2O + pe160 => 2agpe160 + H+ + hdca | periplasm | - | - | -
ijo1366_ECOLI_1230_CYANSTpp | tsul + cyan => H+ + so3 + tcynt | periplasm | - | - | -
ijo1366_ECOLI_1327_PGPP141pp | H2O + pgp141 => Phosphate + pg141 | periplasm | - | - | -
ijo1366_ECOLI_1347_PETNT161pp | lipa + pe161 => 12dgr161 + enlipa | periplasm | - | - | -
ECOLI_2082_FEOXAMexs | fe3 + feoxam-un => feoxam | extracellular space | - | - | -
ijo1366_ECOLI_1345_NTD10pp | H2O + xmp => Phosphate + xtsn | periplasm | - | - | -
Aerobactin Fe-loading reaction (spontaneous) | arbtn + fe3 => Aerobactin | extracellular space | - | - | -
Enterobacterial common antigen polymerase (periplasm) | 2 unagamuf => H+ + eca2und + Undecaprenyl diphosphate; C04574 | periplasm | - | - | -
Fe(III) hydroxamate Fe-loading reaction (spontaneaous) | fe3 + fe3hox-un => fe3hox | extracellular space | - | - | -
Ferrichrome Fe(III)-loading reaction (spontaneous) | fe3 + fecrm-un => fecrm | extracellular space | - | - | -
Ferroxamine Fe3-loading reaction (spontaneous) | fe3 + feoxam-un => feoxam | extracellular space | - | - | -
ijo1366_ECOLI_115_LPLIPAL2G161 | 2-Acyl-sn-glycero-3-phosphoglycerol (n-C16:1) + H2O => H+ + Glycerophosphoglycerol + Hexadecenoate (n-C16:1) | cytosol | - | - | -
ijo1366_ECOLI_330_AACPS4 | ATP + ACP + Hexadecenoate (n-C16:1) => PPi + AMP + Cis-hexadec-9-enoyl-[acyl-carrier protein] (n-C16:1) | cytosol | - | - | -
Acyl-(acyl carrier protein):phosphate acyltransferase (C16:1) | Phosphate + H+ + Cis-hexadec-9-enoyl-[acyl-carrier protein] (n-C16:1) => ACP + Hexadecanoyl-phosphate (n-C16:1) | cytosol | - | - | -
ijo1366_ECOLI_332_AACPS5 | ATP + ACP + Octadecenoate (n-C18:1) => PPi + AMP + Cis-octadec-11-enoyl-[acyl-carrier protein] (n-C18:1) | cytosol | - | - | -
ijo1366_ECOLI_327_AACPS8 | ATP + ACP + Decanoate => PPi + AMP + Decanoyl-ACP | cytosol | - | - | -
ijo1366_ECOLI_667_3OAS120 | H+ + Malonyl-acyl-carrierprotein- + Decanoyl-ACP => CO2 + ACP + 3oddecACP | cytosol | - | - | -
ijo1366_ECOLI_206_UAGAAT | uacgam + 3hmrsACP <=> ACP + u3aga | cytosol | - | - | -
ijo1366_ECOLI_336_MCOATA | Malonyl-CoA + ACP <=> CoA + Malonyl-acyl-carrierprotein- | cytosol | - | - | -
ijo1366_ECOLI_585_3OAS60 | H+ + Malonyl-acyl-carrierprotein- + Butyryl-ACP => CO2 + ACP + 3-Oxohexanoyl-[acp] | cytosol | - | - | -
ijo1366_ECOLI_232_3OAR60 | NADPH + H+ + 3-Oxohexanoyl-[acp] <=> NADP + 3hhexACP | cytosol | - | - | -
ijo1366_ECOLI_203_3HAD60 | 3hhexACP => H2O + thex2eACP | cytosol | - | - | -
ijo1366_ECOLI_901_EAR60x | NADH + H+ + thex2eACP => NAD + Hexanoyl-ACP | cytosol | - | - | -
ijo1366_ECOLI_874_3OAS80 | H+ + Malonyl-acyl-carrierprotein- + Hexanoyl-ACP => CO2 + ACP + 3-oxooctanoyl-acp | cytosol | - | - | -
ijo1366_ECOLI_235_3OAR80 | NADPH + H+ + 3-oxooctanoyl-acp <=> NADP + 3hoctACP | cytosol | - | - | -
ijo1366_ECOLI_210_3HAD80 | 3hoctACP => H2O + toct2eACP | cytosol | - | - | -
ijo1366_ECOLI_903_EAR80x | NADH + H+ + toct2eACP => NAD + ocACP | cytosol | - | - | -
ijo1366_ECOLI_882_3OAS100 | H+ + Malonyl-acyl-carrierprotein- + ocACP => CO2 + ACP + 3-oxodecanoyl-acp | cytosol | - | - | -
ijo1366_ECOLI_229_3OAR100 | NADPH + H+ + 3-oxodecanoyl-acp <=> NADP + (R)-3-Hydroxydecanoyl-[acyl-carrier protein] | cytosol | - | - | -
ijo1366_ECOLI_198_3HAD100 | (R)-3-Hydroxydecanoyl-[acyl-carrier protein] => H2O + tdec2eACP | cytosol | - | - | -